# Thiamine metabolism - Acinetobacter baumannii MDR-ZJ06
KEGG pathway abz00730
Organism: Acinetobacter baumannii MDR-ZJ06 (Prokaryotes > Bacteria > other Gammaproteobacteria > Acinetobacter)
Derived from the reference map by orthology, which does not show that the pathway is active here.
Class: Metabolism > Metabolism of cofactors and vitamins

## Thiamine salvage pathway, HMP/HET => TMP (module M00899, complete in this genome)
1. 5-(2-Hydroxyethyl)-4-methylthiazole => 4-Methyl-5-(2-phosphooxyethyl)thiazole. ATP + 5-(2-Hydroxyethyl)-4-methylthiazole <=> ADP + 4-Methyl-5-(2-phosphooxyethyl)thiazole (R04448, EC 2.7.1.50). Catalysed by hydroxyethylthiazole kinase: ABZJ_02446.
2. New starting compound: 4-Amino-5-hydroxymethyl-2-methylpyrimidine => 4-Amino-2-methyl-5-(phosphooxymethyl)pyrimidine. ATP + 4-Amino-5-hydroxymethyl-2-methylpyrimidine <=> ADP + 4-Amino-2-methyl-5-(phosphooxymethyl)pyrimidine (R03471, EC 2.7.1.49). Catalysed by hydroxymethylpyrimidine/phosphomethylpyrimidine kinase: ABZJ_00821.
3. 4-Amino-2-methyl-5-(phosphooxymethyl)pyrimidine => 4-Amino-5-hydroxymethyl-2-methylpyrimidine diphosphate. ATP + 4-Amino-2-methyl-5-(phosphooxymethyl)pyrimidine <=> ADP + 4-Amino-5-hydroxymethyl-2-methylpyrimidine diphosphate (R04509, EC 2.7.4.7). Catalysed by hydroxymethylpyrimidine/phosphomethylpyrimidine kinase: ABZJ_00821.
4. 4-Amino-5-hydroxymethyl-2-methylpyrimidine diphosphate + 4-Methyl-5-(2-phosphooxyethyl)thiazole => Thiamin monophosphate. 4-Amino-5-hydroxymethyl-2-methylpyrimidine diphosphate + 4-Methyl-5-(2-phosphooxyethyl)thiazole <=> Diphosphate + Thiamin monophosphate (R03223, EC 2.5.1.3). Catalysed by thiamine-phosphate pyrophosphorylase: ABZJ_02920.

## Thiamine biosynthesis, prokaryotes, AIR (+ DXP/glycine) => TMP/TPP (module M00895, partly present)
1. Sulfur-carrier protein => Adenylyl-[sulfur-carrier protein]. Reaction R07459. No gene is listed for this step.
2. Adenylyl-[sulfur-carrier protein] => Thiocarboxy-[sulfur-carrier protein]. Reaction R07461. No gene is listed for this step.
3. New starting compound: Glycine => Iminoglycine. Glycine + Oxygen <=> Iminoglycine + Hydrogen peroxide (R07463, EC 1.4.3.19). Catalysed by glycine oxidase: ABZJ_00897.
4. 1-Deoxy-D-xylulose 5-phosphate + Iminoglycine + Thiocarboxy-[sulfur-carrier protein] => 2-[(2R,5Z)-2-Carboxy-4-methylthiazol-5(2H)-ylidene]ethyl phosphate. 1-Deoxy-D-xylulose 5-phosphate + Iminoglycine + Thiocarboxy-[sulfur-carrier protein] <=> 2-[(2R,5Z)-2-Carboxy-4-methylthiazol-5(2H)-ylidene]ethyl phosphate + Sulfur-carrier protein + 2 H2O (R10247, EC 2.8.1.10). Catalysed by thiazole synthase: ABZJ_02659.
5. 2-[(2R,5Z)-2-Carboxy-4-methylthiazol-5(2H)-ylidene]ethyl phosphate => 2-(2-Carboxy-4-methylthiazol-5-yl)ethyl phosphate. Reaction R09977. No gene is listed for this step.
6. New starting compound: Aminoimidazole ribotide => 4-Amino-2-methyl-5-(phosphooxymethyl)pyrimidine. Aminoimidazole ribotide + S-Adenosyl-L-methionine <=> 4-Amino-2-methyl-5-(phosphooxymethyl)pyrimidine + 5'-Deoxyadenosine + L-Methionine + Formate + CO (R03472, EC 4.1.99.17). Catalysed by phosphomethylpyrimidine synthase: ABZJ_00301.
7. 4-Amino-2-methyl-5-(phosphooxymethyl)pyrimidine => 4-Amino-5-hydroxymethyl-2-methylpyrimidine diphosphate. Reaction R04509 (ABZJ_00821), as in step 3 of module M00899.
8. 4-Amino-5-hydroxymethyl-2-methylpyrimidine diphosphate + 2-(2-Carboxy-4-methylthiazol-5-yl)ethyl phosphate => Thiamin monophosphate. 4-Amino-5-hydroxymethyl-2-methylpyrimidine diphosphate + 2-(2-Carboxy-4-methylthiazol-5-yl)ethyl phosphate <=> Thiamin monophosphate + Diphosphate + CO2 (R10712, EC 2.5.1.3). Catalysed by thiamine-phosphate pyrophosphorylase: ABZJ_02920.
9. Thiamin monophosphate => Thiamin diphosphate. ATP + Thiamin monophosphate <=> ADP + Thiamin diphosphate (R00617, EC 2.7.4.16). Catalysed by thiamine-monophosphate kinase: thiL (ABZJ_03781).

## Further reactions
- Thiamin monophosphate => Thiamine. Thiamin monophosphate + H2O <=> Thiamine + Orthophosphate (R02135, EC 3.1.3.100). Catalysed by ribosome biogenesis GTPase / thiamine phosphate phosphatase: rsgA (ABZJ_00571).
- Thiamin diphosphate => Thiamin monophosphate. Thiamin diphosphate + H2O <=> Thiamin monophosphate + Orthophosphate (R00615, EC 3.6.1.-). Catalysed by ribosome biogenesis GTPase / thiamine phosphate phosphatase: rsgA.
- Thiamin diphosphate => Thiamin triphosphate. Thiamin diphosphate + ADP <=> Thiamin triphosphate + AMP (R11319, EC 2.7.4.3). Catalysed by adenylate kinase: ABZJ_01128.
- Thiamine => 4-Amino-5-hydroxymethyl-2-methylpyrimidine + 5-(2-Hydroxyethyl)-4-methylthiazole. Thiamine + H2O <=> 4-Amino-5-hydroxymethyl-2-methylpyrimidine + 5-(2-Hydroxyethyl)-4-methylthiazole + H+ (R02133, EC 3.5.99.2). Catalysed by thiaminase (transcriptional activator TenA): tenA (ABZJ_04180).
- 4-Amino-5-aminomethyl-2-methylpyrimidine => 4-Amino-5-hydroxymethyl-2-methylpyrimidine. 4-Amino-5-aminomethyl-2-methylpyrimidine + H2O <=> 4-Amino-5-hydroxymethyl-2-methylpyrimidine + Ammonia (R09993, EC 3.5.99.2). Catalysed by thiaminase (transcriptional activator TenA): tenA.
- D-Glyceraldehyde 3-phosphate + Pyruvate => 1-Deoxy-D-xylulose 5-phosphate. Pyruvate + D-Glyceraldehyde 3-phosphate <=> 1-Deoxy-D-xylulose 5-phosphate + CO2 (R05636, EC 2.2.1.7). Catalysed by 1-deoxy-D-xylulose-5-phosphate synthase: ABZJ_03489.
- [Enzyme]-cysteine + L-Cysteine => [Enzyme]-S-sulfanylcysteine. [Enzyme]-cysteine + L-Cysteine <=> [Enzyme]-S-sulfanylcysteine + L-Alanine (R07460, EC 2.8.1.7). Catalysed by cysteine desulfurase: ABZJ_01820.

## Modules complete in this genome
- Thiamine salvage pathway, HMP/HET => TMP (M00899)
